One subsystem of Burkholderiales bacterium 1_1_47 (cgj-tang/MAMBO_MCMC_run), a genome-scale metabolic model of Burkholderiales bacterium: 10 reactions and 4 genes.
The model file names no subsystems; reactions are grouped by the subsystem or pathway that their identifiers have in BiGG, VMH, KEGG or MetaCyc, so a group may be only a fragment of its pathway.

reaction | equation | compartment | EC | gene rule | PMID
adenylate kinase (dTTP) | AMP + dTTP <-> ADP + dTDP | cytosol | - | 469610.4.peg.1633 [g30] | -
adenylate kinase (dUTP) | AMP + dUTP <-> ADP + dUDP | cytosol | - | 469610.4.peg.1633 [g30] | -
ATP:dUMP phosphotransferase | ATP + dUMP <-> ADP + dUDP | cytosol | 3.2.1.18 | 0000000.0.peg.1979 [g499] | -
adenylate kinase (CTP) | AMP + CTP <-> ADP + CDP | cytosol | - | 469610.4.peg.1633 [g30] | -
adenylate kinase (dATP) | AMP + dATP <-> ADP + dADP | cytosol | - | 469610.4.peg.1633 [g30] | -
ATP:AMP phosphotransferase Purine metabolism EC:2.7.4.11 | ATP + dAMP(2-) <-> ADP + dADP | cytosol | 2.7.4.11 | 0000000.0.peg.1633 [g31] | -
adenylate kinase (dCTP) | AMP + dCTP <-> ADP + dCDP | cytosol | - | 469610.4.peg.1633 [g30] | -
adenylate kinase (dGTP) | AMP + dGTP <-> ADP + dGDP | cytosol | - | 469610.4.peg.1633 [g30] | -
ITPcytidine 5-phosphotransferase | Cytidine + ITP(3-) -> CMP + H+ + IDP(3-) | cytosol | 2.7.4.14 | 0000000.0.peg.347 [g126] | -
Uridine triphosphate:AMP phosphotransferase | AMP + UTP <-> ADP + UDP | cytosol | 2.7.4.10 | 469610.4.peg.1633 [g30] | -

Subsystem: Nucleotide interconversion